Rectum.out.p_ctg.gfa.seq.fa.len.circular.fa.137 (ParkinsonLab/ChickenGIT_modeling): pyrimidine deoxyribonucleotides de novo biosynthesis II
Organism: an organism or community that the file does not name
16 reactions and 2 genes.

1. ATP:2'-deoxy-5-hydroxymethylcytidine-5'-diphosphate phosphotransferase (rxn00107_c0), EC 2.7.4.6
   ATP + 2'-Deoxy-5-hydroxymethylcytidine-5'-diphosphate ⇌ ADP + 2'-Deoxy-5-hydroxymethylcytidine-5'-triphosphate  (cytosol)
   Genes: Rectum_out_p_ctg_gfa_seq_fa_len_circular_862353_862976

2. ATP:UDP phosphotransferase (rxn00117_c0), EC 2.7.4.6
   ATP + UDP ⇌ ADP + UTP  (cytosol)
   Genes: Rectum_out_p_ctg_gfa_seq_fa_len_circular_862353_862976

3. Anaerobic Uridine desoxribonucleotide-triphosphate reductase (rxn90016_c0), EC 1.1.98.6
   H+ + UTP + Formate → H2O + CO2 + dUTP  (cytosol)
   Genes: Rectum_out_p_ctg_gfa_seq_fa_len_circular_1460152_1457855

4. ATP:dUDP phosphotransferase (rxn01678_c0), EC 2.7.4.6
   ATP + dUDP ⇌ ADP + dUTP  (cytosol)
   Genes: Rectum_out_p_ctg_gfa_seq_fa_len_circular_862353_862976

5. ATP:GDP phosphotransferase (rxn00237_c0), EC 2.7.4.6
   ATP + GDP ⇌ ADP + GTP  (cytosol)
   Genes: Rectum_out_p_ctg_gfa_seq_fa_len_circular_862353_862976

6. ATP:nucleoside-diphosphate phosphotransferase (rxn00238_c0), EC 2.7.4.6
   ATP + NDP ⇌ ADP + NTP  (cytosol)
   Genes: Rectum_out_p_ctg_gfa_seq_fa_len_circular_862353_862976

7. ATP:CDP phosphotransferase (rxn00409_c0), EC 2.7.4.6
   ATP + CDP ⇌ ADP + CTP  (cytosol)
   Genes: Rectum_out_p_ctg_gfa_seq_fa_len_circular_862353_862976

8. Anaerobic Cytosine desoxribonucleotide-triphosphate reductase (rxn90014_c0), EC 1.1.98.6
   H+ + Formate + CTP → H2O + CO2 + dCTP  (cytosol)
   Genes: Rectum_out_p_ctg_gfa_seq_fa_len_circular_1460152_1457855

9. ATP:dCDP phosphotransferase (rxn01673_c0), EC 2.7.4.6
   ATP + dCDP ⇌ ADP + dCTP  (cytosol)
   Genes: Rectum_out_p_ctg_gfa_seq_fa_len_circular_862353_862976

10. ATP:IDP phosphotransferase (rxn00515_c0), EC 2.7.4.6
   ATP + IDP ⇌ ADP + ITP  (cytosol)
   Genes: Rectum_out_p_ctg_gfa_seq_fa_len_circular_862353_862976

11. ATP:dADP phosphotransferase (rxn00839_c0), EC 2.7.4.6
   ATP + dADP ⇌ ADP + dATP  (cytosol)
   Genes: Rectum_out_p_ctg_gfa_seq_fa_len_circular_862353_862976

12. ATP:dGDP phosphotransferase (rxn01353_c0), EC 2.7.4.6
   ATP + dGDP ⇌ ADP + dGTP  (cytosol)
   Genes: Rectum_out_p_ctg_gfa_seq_fa_len_circular_862353_862976

13. ATP:dTDP phosphotransferase (rxn01512_c0), EC 2.7.4.6
   ATP + dTDP ⇌ ADP + TTP  (cytosol)
   Genes: Rectum_out_p_ctg_gfa_seq_fa_len_circular_862353_862976

14. ATP:dIDP phosphotransferase (rxn02517_c0), EC 2.7.4.6
   ATP + dIDP ⇌ ADP + dITP  (cytosol)
   Genes: Rectum_out_p_ctg_gfa_seq_fa_len_circular_862353_862976

15. Anaerobic Adenosine desoxribonucleotide-triphosphate reductase (rxn90013_c0), EC 1.1.98.6
   ATP + H+ + Formate → H2O + CO2 + dATP  (cytosol)
   Genes: Rectum_out_p_ctg_gfa_seq_fa_len_circular_1460152_1457855

16. Anaerobic Guanine desoxribonucleotide-triphosphate reductase (rxn90015_c0), EC 1.1.98.6
   H+ + Formate + GTP → H2O + CO2 + dGTP  (cytosol)
   Genes: Rectum_out_p_ctg_gfa_seq_fa_len_circular_1460152_1457855